One subsystem of Lactobacillus parabuchneri strain IPLA 11150 (Tjmoutinho/Lactobacillus), a genome-scale metabolic model of Lentilactobacillus parabuchneri: 8 reactions and 8 genes.
The model file names no subsystems; reactions are grouped by the subsystem or pathway that their identifiers have in BiGG, VMH, KEGG or MetaCyc, so a group may be only a fragment of its pathway.

reaction | equation | compartment | EC | gene rule | PMID
(R)-Glycerate:NAD+ oxidoreductase | NAD + Glycerate <-> NADH + H+ + Tartronate semialdehyde | cytosol | 1.1.1.60 | 152331_._12_._peg_._1446 or 152331_._12_._peg_._1446 | -
(R)-Glycerate:NADP+ oxidoreductase | NADP + Glycerate <-> NADPH + H+ + Tartronate semialdehyde | cytosol | 1.1.1.60 | 152331_._12_._peg_._1446 or 152331_._12_._peg_._1446 | -
Glycolate:NADP+ oxidoreductase | NADP + Glycolate <-> NADPH + Glyoxalate + H+ | cytosol | 1.1.1.26, 1.1.1.79 | 152331_._12_._peg_._2450 and 152331_._12_._peg_._2450 | -
Glycolate:NAD+ oxidoreductase | NAD + Glycolate <-> NADH + Glyoxalate + H+ | cytosol | 1.1.1.26, 1.1.1.29, 1.1.99.14 | (152331_._12_._peg_._2450 and 152331_._12_._peg_._2450) or 152331_._12_._peg_._2450 | -
4-hydroxy-2-oxoglutarate glyoxylate-lyase (pyruvate-forming) | 4-Hydroxy-2-oxoglutarate <-> Pyruvate + Glyoxalate | cytosol | 4.1.3.16, 4.1.3.42 | ((152331_._12_._peg_._1479 or 152331_._12_._peg_._2159 or 152331_._12_._peg_._2669) and (152331_._12_._peg_._1479 or 152331_._12_._peg_._2159 or 152331_._12_._peg_._2669)) or (152331_._12_._peg_._1479 or 152331_._12_._peg_._2159 or 152331_._12_._peg_._2669) | -
glycine synthase | NAD + Glycine + Tetrahydrofolate <-> NADH + CO2 + NH3 + 5-10-Methylenetetrahydrofolate | cytosol | 1.4.4.2, 1.8.1.4, 2.1.2.10 | 152331_._12_._peg_._1736 | -
Formate:NAD+ oxidoreductase | NAD + Formate -> NADH + CO2 | cytosol | 1.17.1.9, 1.2.1.2 | 152331_._12_._peg_._2177 | -
hydroxypyruvate carboxy-lyase (glycolaldehyde-forming) | H+ + Hydroxypyruvate <-> CO2 + Glycolaldehyde | cytosol | 4.1.1.40 | 152331_._12_._peg_._1292 | -

Subsystem: Glyoxylate and dicarboxylate metabolism